filtered-Reactions.tbl (DriesClose/Validation-PaRMMoSaHN): S-methyl-5-thio-alpha-D-ribose 1-phosphate degradation II
Organism: an organism or community that the file does not name
3 reactions and 4 genes.

reaction | equation | compartment | EC | gene rule | PMID
O-acetyl-L-homoserine:methanethiol 3-amino-3-carboxypropyltransferase | MTTL + O-Acetyl-L-homoserine -> H+ + L-Methionine + Acetate | cytosol | 2.5.1.49 | OCPOBL_12685 or OCPOBL_19715 | -
O-acetyl-L-homoserine:hydrogen sulfide S-(3-amino-3-carboxypropyl)transferase | O-Acetyl-L-homoserine + H2S -> Acetate + Homocysteine | cytosol | 2.5.1.49 | OCPOBL_12685 or OCPOBL_19715 | -
O3-acetyl-L-serine:thiosulfate 2-amino-2-carboxyethyltransferase (reducing, L-cysteine-forming) | O-Acetyl-L-serine + H2S2O3 + trdrd -> H+ + Acetate + L-Cysteine + Sulfite + trdox | cytosol | 2.5.1.49 | OCPOBL_12685 or OCPOBL_12690 or OCPOBL_17440 or OCPOBL_19715 | -